Glycolysis / Gluconeogenesis in Brucella suis (strain ATCC 23445 / NCTC 10510)
Subsystem of Path2Models BMID000000141542, a genome-scale metabolic model of Brucella suis (strain ATCC 23445 / NCTC 10510). It holds 40 reactions and 64 genes.
The model assigns no subsystems; reactions are grouped by the KEGG pathway of their KEGG reaction, so a group may be only a fragment of its pathway. Arrows are two-way because the pipeline did not curate directions.

1. D-fructose-1,6-bisphosphate D-glyceraldehyde-3-phosphate-lyase (glycerone-phosphate-forming) (MNXR2184_i), EC 4.1.2.13
   D-fructofuranose 1,6-bisphosphate(4-) ⇌ D-glyceraldehyde 3-phosphate + glycerone phosphate  (intracellular)
   Genes: BSUIS_B0864 or MetaCyc_GJIC_2160_MONOMER or MetaCyc_GJIC_2867_MONOMER

2. D-glyceraldehyde-3-phosphate:NAD+ oxidoreductase (phosphorylating) (MNXR2549_i), EC 1.2.1.12, 1.2.1.13, 1.2.1.59
   H(+) + NADH(2-) + 3-phosphonato-D-glyceroyl phosphate(4-) ⇌ D-glyceraldehyde 3-phosphate + NAD(+) + phosphate  (intracellular)
   Genes: BSUIS_B1203 or MetaCyc_GJIC_3207_MONOMER

3. D-glyceraldehyde-3-phosphate aldose-ketose-isomerase (MNXR5115_i), EC 5.3.1.1
   glycerone phosphate ⇌ D-glyceraldehyde 3-phosphate  (intracellular)
   Genes: BSUIS_A1186 or BSUIS_B0862 or MetaCyc_GJIC_2865_MONOMER or MetaCyc_GJIC_1177_MONOMER

4. D-glyceraldehyde-3-phosphate:NADP+ oxidoreductase (phosphorylating) (MNXR2550_i), EC 1.2.1.13, 1.2.1.59
   H(+) + 3-phosphonato-D-glyceroyl phosphate(4-) + NADPH ⇌ NADP(+) + D-glyceraldehyde 3-phosphate + phosphate  (intracellular)
   Genes: BSUIS_B1203

5. D-glyceraldehyde-3-phosphate:ferredoxin oxidoreductase (MNXR8399_i), EC 1.2.7.5, 1.2.7.6
   2 H(+) + 3-phospho-D-glycerate + 2 reduced ferredoxin ⇌ 2 oxidized ferredoxin + H2O + D-glyceraldehyde 3-phosphate  (intracellular)

6. pyruvate:ferredoxin 2-oxidoreductase (CoA-acetylating) (MNXR56605_i), EC 1.2.7.-, 1.2.7.1
   H(+) + CO(2) + reduced ferredoxin + acetyl-CoA(4-) ⇌ CoA + oxidized ferredoxin + pyruvate  (intracellular)
   Genes: BSUIS_A1175 or BSUIS_A1176 or BSUIS_A1177 or BSUIS_A1178 or BSUIS_A1758 or BSUIS_B0035 or BSUIS_B0522 or BSUIS_B1079

7. pyruvate:thiamin diphosphate acetaldehydetransferase (decarboxylating) (MNXR59103_i), EC 1.2.4.1, 2.2.1.6, 4.1.1.1
   H(+) + H(+) + pyruvate + Thiamine diphosphate ⇌ CO(2) + 2-Hydroxyethyl-ThPP  (intracellular)
   Genes: BSUIS_A1177 or BSUIS_A1178 or BSUIS_A1439 or BSUIS_A1440 or BSUIS_A1175 or BSUIS_A1176 or BSUIS_A1758 or BSUIS_B0035 or BSUIS_B0522 or BSUIS_B1079 or MetaCyc_GJIC_1168_MONOMER or MetaCyc_GJIC_1169_MONOMER

8. R03270 (MNXR59470_i), EC 1.2.4.1
   H(+) + [Dihydrolipoyllysine-residue acetyltransferase] S-acetyldihydrolipoyllysine + Thiamine diphosphate ⇌ 2-Hydroxyethyl-ThPP + Enzyme N6-(lipoyl)lysine  (intracellular)
   Genes: BSUIS_A1177 or BSUIS_A1178 or BSUIS_A1175 or BSUIS_A1176 or BSUIS_A1758 or BSUIS_B0035 or BSUIS_B0522 or BSUIS_B1079

9. enzyme N6-(dihydrolipoyl)lysine:NAD+ oxidoreductase (MNXR60456_i), EC 1.8.1.4
   H(+) + NADH(2-) + Enzyme N6-(lipoyl)lysine ⇌ dihydrolipoylprotein + NAD(+)  (intracellular)
   Genes: BSUIS_A1175 or BSUIS_A1758 or BSUIS_B0522 or BSUIS_A1762 or BSUIS_A1763 or BSUIS_B0034 or BSUIS_B0519 or BSUIS_B0520 or BSUIS_B0521 or BSUIS_B1081 or BSUIS_A1176 or BSUIS_A1177 or BSUIS_A1178 or BSUIS_B0035 or BSUIS_B1079

10. acetyl-CoA:enzyme N6-(dihydrolipoyl)lysine S-acetyltransferase (MNXR15075_i), EC 2.3.1.12
   dihydrolipoylprotein + acetyl-CoA(4-) ⇌ CoA + [Dihydrolipoyllysine-residue acetyltransferase] S-acetyldihydrolipoyllysine  (intracellular)
   Genes: BSUIS_A1176 or BSUIS_B0035 or BSUIS_B1079 or BSUIS_A1175 or BSUIS_A1177 or BSUIS_A1178 or BSUIS_A1758 or BSUIS_B0522

11. Acetaldehyde:NAD+ oxidoreductase (MNXR657_i), EC 1.17.1.4, 1.2.1.18, 1.2.1.19, 1.2.1.21, 1.2.1.22, 1.2.1.24, 1.2.1.28, 1.2.1.3, 1.2.1.31, 1.2.1.32, 1.2.1.36, 1.2.1.39, 1.2.1.41, 1.2.1.46, 1.2.1.47, 1.2.1.48, 1.2.1.5, 1.2.1.69, 1.2.1.8, 1.5.1.12
   H2O + acetaldehyde + NAD(+) ⇌ 2 H(+) + NADH(2-) + acetate  (intracellular)
   Genes: BSUIS_A0203 or BSUIS_A0209 or BSUIS_B0901 or BSUIS_B1009 or MetaCyc_GJIC_208_MONOMER or MetaCyc_GJIC_1877_MONOMER

12. Acetate:CoA ligase (AMP-forming) (MNXR453_i), EC 6.2.1.1
   diphosphate(3-) + AMP + acetyl-CoA(4-) ⇌ CoA + acetate + ATP  (intracellular)
   Genes: BSUIS_B0451 or BSUIS_B1289 or MetaCyc_GJIC_3292_MONOMER

13. Acetaldehyde:NADP+ oxidoreductase (MNXR658_i), EC 1.2.1.3, 1.2.1.4, 1.2.1.5
   H2O + NADP(+) + acetaldehyde ⇌ 2 H(+) + acetate + NADPH  (intracellular)
   Genes: BSUIS_A0203 or BSUIS_A0209 or BSUIS_B0901 or BSUIS_B1009

14. Acetate:CoA ligase (ADP-forming) (MNXR9724_i), EC 6.2.1.13
   CoA + acetate + ATP ⇌ acetyl-CoA(4-) + ADP + phosphate  (intracellular)
   Genes: BSUIS_B0451 or BSUIS_B1289 or MetaCyc_GJIC_3292_MONOMER

15. ethanol:NAD+ oxidoreductase (MNXR648_i), EC 1.1.1.1, 1.1.1.6, 1.1.1.71, 1.1.1.78
   H(+) + NADH(2-) + acetaldehyde ⇌ ethanol + NAD(+)  (intracellular)
   Genes: BSUIS_A0204 or BSUIS_A0890 or BSUIS_A1105 or BSUIS_B0404 or MetaCyc_GJIC_203_MONOMER

16. Ethanol:NADP+ oxidoreductase (MNXR649_i), EC 1.1.1.1, 1.1.1.184, 1.1.1.191, 1.1.1.2, 1.1.1.21, 1.1.1.215, 1.1.1.263, 1.1.1.265, 1.1.1.283, 1.1.1.71, 1.1.1.72, 1.1.1.79, 1.1.1.91
   H(+) + NADPH + acetaldehyde ⇌ ethanol + NADP(+)  (intracellular)
   Genes: BSUIS_A0204 or BSUIS_A0890 or BSUIS_A1105 or BSUIS_B0404

17. ethanol:cytochrome c oxidoreductase (MNXR59803_i), EC 1.1.2.8
   2 H(+) + 2 ferrocytochrome c + acetaldehyde ⇌ 2 ferricytochrome c + ethanol  (intracellular)
   Genes: BSUIS_A0204 or BSUIS_A0890 or BSUIS_A1105 or BSUIS_B0404

18. ethanol:cytochrome c oxidoreductase (MNXR61040_i), EC 1.1.2.7
   2 H(+) + 2 a reduced cytochrome cL + acetaldehyde ⇌ ethanol + 2 Cytochrome cL  (intracellular)
   Genes: BSUIS_A0204 or BSUIS_A0890 or BSUIS_A1105 or BSUIS_B0404

19. (S)-Lactate:NAD+ oxidoreductase (MNXR3215_i), EC 1.1.1.27
   H(+) + NADH(2-) + pyruvate ⇌ (S)-lactate + NAD(+)  (intracellular)
   Genes: BSUIS_B0912 or MetaCyc_GJIC_1758_MONOMER

20. ATP:oxaloacetate carboxy-lyase (transphosphorylating;phosphoenolpyruvate-forming) (MNXR4383_i), EC 4.1.1.49
   CO(2) + ADP + phosphoenolpyruvate ⇌ ATP + oxaloacetate  (intracellular)

21. ATP:pyruvate 2-O-phosphotransferase (MNXR4545_i), EC 2.7.1.40
   pyruvate + ATP ⇌ H(+) + ADP + phosphoenolpyruvate  (intracellular)
   Genes: BSUIS_B1224 or BSUIS_A0722 or MetaCyc_GJIC_3228_MONOMER

22. 2-phospho-D-glycerate hydro-lyase (phosphoenolpyruvate-forming) (MNXR1898_i), EC 4.2.1.11
   H2O + phosphoenolpyruvate ⇌ 2-phospho-D-glycerate  (intracellular)
   Genes: BSUIS_A1181 or MetaCyc_GJIC_1172_MONOMER

23. 2-Phospho-D-glycerate 2,3-phosphomutase (MNXR4195_i), EC 5.4.2.1, 5.4.2.4
   3-phospho-D-glycerate ⇌ 2-phospho-D-glycerate  (intracellular)
   Genes: BSUIS_B1047 or MetaCyc_GJIC_3050_MONOMER

24. D-Fructose-1,6-bisphosphate 1-phosphohydrolase (MNXR39683_i), EC 3.1.3.11
   H2O + D-fructofuranose 1,6-bisphosphate(4-) ⇌ beta-D-fructofuranose 6-phosphate(2-) + phosphate  (intracellular)
   Genes: BSUIS_A1322 or BSUIS_B0865 or MetaCyc_GJIC_2868_MONOMER or MetaCyc_GJIC_1313_MONOMER

25. alpha-D-Glucose 6-phosphate ketol-isomerase (MNXR35757_i), EC 5.3.1.9
   beta-D-fructofuranose 6-phosphate(2-) ⇌ alpha-D-glucose 6-phosphate(2-)  (intracellular)
   Genes: BSUIS_A0310 or MetaCyc_GJIC_308_MONOMER

26. alpha-D-Glucose 1-phosphate 1,6-phosphomutase (MNXR34277_i), EC 5.4.2.10, 5.4.2.2, 5.4.2.5, 5.4.2.6, 5.4.2.8
   alpha-D-glucose 6-phosphate(2-) ⇌ alpha-D-glucose 1-phosphate(2-)  (intracellular)
   Genes: BSUIS_A0061 or MetaCyc_GJIC_61_MONOMER

27. alpha-D-Glucose 6-phosphate ketol-isomerase (MNXR6501_i), EC 5.1.3.15, 5.3.1.9
   alpha-D-glucose 6-phosphate(2-) ⇌ beta-D-glucose 6-phosphate(2-)  (intracellular)
   Genes: BSUIS_A0310

28. D-glucose-6-phosphate aldose-ketose-isomerase (MNXR31472_i), EC 5.3.1.9
   beta-D-fructofuranose 6-phosphate(2-) ⇌ beta-D-glucose 6-phosphate(2-)  (intracellular)
   Genes: BSUIS_A0310 or MetaCyc_GJIC_308_MONOMER

29. ATP:beta-D-glucose 6-phosphotransferase (MNXR5673_i), EC 2.7.1.1, 2.7.1.2
   H(+) + beta-D-glucose 6-phosphate(2-) + ADP ⇌ beta-D-glucose + ATP  (intracellular)
   Genes: BSUIS_B1044 or MetaCyc_GJIC_3047_MONOMER

30. D-glucose 1-epimerase (MNXR6549_i), EC 5.1.3.3
   beta-D-glucose ⇌ alpha-D-glucose  (intracellular)
   Genes: BSUIS_A0895

31. ATP:alpha-D-glucose 6-phosphotransferase (MNXR14890_i), EC 2.7.1.1, 2.7.1.2
   H(+) + alpha-D-glucose 6-phosphate(2-) + ADP ⇌ ATP + alpha-D-glucose  (intracellular)
   Genes: BSUIS_B1044

32. alpha-D-Glucose 6-phosphate phosphohydrolase (MNXR14892_i), EC 3.1.3.9
   H2O + alpha-D-glucose 6-phosphate(2-) ⇌ phosphate + alpha-D-glucose  (intracellular)
   Genes: BSUIS_B1044

33. Polyphosphate:D-glucose 6-phosphotransferase (MNXR14977_i), EC 2.7.1.63
   an oligophosphate + alpha-D-glucose ⇌ an oligophosphate + alpha-D-glucose 6-phosphate(2-)  (intracellular)
   Genes: BSUIS_B1044

34. Polyphosphate:D-glucose 6-phosphotransferase (MNXR14975_i), EC 2.7.1.63
   beta-D-glucose + an oligophosphate ⇌ an oligophosphate + beta-D-glucose 6-phosphate(2-)  (intracellular)
   Genes: BSUIS_B1044

35. ADP:D-glucose 6-phosphotransferase (MNXR18585_i), EC 2.7.1.147
   H(+) + AMP + beta-D-glucose 6-phosphate(2-) ⇌ beta-D-glucose + ADP  (intracellular)
   Genes: BSUIS_B1044

36. ADP:D-glucose 6-phosphotransferase (MNXR18584_i), EC 2.7.1.147
   H(+) + AMP + alpha-D-glucose 6-phosphate(2-) ⇌ ADP + alpha-D-glucose  (intracellular)
   Genes: BSUIS_B1044

37. ATP:D-fructose-6-phosphate 1-phosphotransferase (MNXR39694_i), EC 2.7.1.11
   H(+) + D-fructofuranose 1,6-bisphosphate(4-) + ADP ⇌ ATP + beta-D-fructofuranose 6-phosphate(2-)  (intracellular)
   Genes: BSUIS_A1322 or BSUIS_B0865

38. ADP:D-fructose-6-phosphate 1-phosphotransferase (MNXR39702_i), EC 2.7.1.146
   H(+) + AMP + D-fructofuranose 1,6-bisphosphate(4-) ⇌ ADP + beta-D-fructofuranose 6-phosphate(2-)  (intracellular)
   Genes: BSUIS_A1322 or BSUIS_B0865

39. 3-phospho-D-glycerate 1,2-phosphomutase (MNXR1775_i), EC 5.4.2.1, 5.4.2.4
   H(+) + 2,3-bisphosphonato-D-glycerate(5-) ⇌ 3-phosphonato-D-glyceroyl phosphate(4-)  (intracellular)
   Genes: MetaCyc_GJIC_3050_MONOMER

40. ATP:3-phospho-D-glycerate 1-phosphotransferase (MNXR4189_i), EC 2.7.2.3
   3-phosphonato-D-glyceroyl phosphate(4-) + ADP ⇌ 3-phospho-D-glycerate + ATP  (intracellular)
   Genes: BSUIS_B1204 or MetaCyc_GJIC_3208_MONOMER